Organism: Rattus norvegicus
Category: Metabolic
Propagated by homology from PW025667

## Summary
A triglyceride (TG, triacylglycerol, TAG, or triacylglyceride) is an ester derived from glycerol and three fatty acids. Triglycerides are the main constituents of body fat in humans and other animals, as well as vegetable fat. They are also present in the blood to enable the bidirectional transference of adipose fat and blood glucose from the liver, and are a major component of human skin oils. (Wikipedia) De novo biosynthesis of triglycerides is also known as the phosphatidic acid pathway, and it is mainly associated with the liver and adipose tissue. All membrane-localized enzymes are coloured dark green in the image. First, dihydroxyacetone phosphate (or glycerone phosphate) from glycolysis is used by the cytosolic enzyme glycerol-3-phosphate dehydrogenase [NAD(+)] to synthesize sn-glycerol 3-phosphate. Second, the mitochondrial outer membrane enzyme glycerol-3-phosphate acyltransferase esterifies an acyl-group to the sn-1 position of sn-glycerol 3-phosphate to form 1-acyl-sn-glycerol 3-phosphate (lysophosphatidic acid or LPA). The next three steps are localized to the endoplasmic reticulum membrane. The enzyme 1-acyl-sn-glycerol-3-phosphate acyltransferase converts LPA into phosphatidic acid (1,2-diacyl-sn-glycerol 3-phosphate) by esterifying an acyl-group to the sn-2 position of the glycerol backbone. Next, magnesium-dependent phosphatidate phosphatase catalyzes the conversion of phosphatidic acid into diacylglycerol. Last, the enzyme diacylglycerol O-acyltransferase synthesizes triacylglycerol from diacylglycerol and a fatty acyl-CoA.

## Reactions among these elements
1. Dihydroxyacetone phosphate + NADH => Glycerol 3-phosphate + NAD; enzyme: Glycerol-3-phosphate dehydrogenase [NAD(+)], cytoplasmic
2. Arachidonyl-CoA + Glycerol 3-phosphate => Coenzyme A + LysoPA(20:4(5Z,8Z,11Z,14Z)/0:0); enzyme: Glycerol-3-phosphate acyltransferase (Gpat2)
3. LysoPA(20:4(5Z,8Z,11Z,14Z)/0:0) + Myristoleoyl-CoA => Coenzyme A + PA(20:4(5Z,8Z,11Z,14Z)/14:1(9Z)); enzyme: 1-Acyl-sn-glycerol-3-phosphate acyltransferase
4. PA(20:4(5Z,8Z,11Z,14Z)/14:1(9Z)) + Water => DG(20:4(5Z,8Z,11Z,14Z)/14:1(9Z)/0:0) + Phosphate; enzyme: Phosphatidate phosphatase
5. DG(20:4(5Z,8Z,11Z,14Z)/14:1(9Z)/0:0) + Stearidonoyl-CoA => TG(20:4(5Z,8Z,11Z,14Z)/14:1(9Z)/18:4(6Z,9Z,12Z,15Z)) + Coenzyme A; enzyme: Diacylglycerol O-acyltransferase

## Proteins
Glycerol-3-phosphate dehydrogenase [NAD(+)], cytoplasmic (Gpd1, Q5I0F4)

## Metabolites
Arachidonyl-CoA; Coenzyme A; DG(20:4(5Z,8Z,11Z,14Z)/14:1(9Z)/0:0); Dihydroxyacetone phosphate; Glycerol 3-phosphate; Hydrogen Ion; LysoPA(20:4(5Z,8Z,11Z,14Z)/0:0); Myristoleoyl-CoA; NAD; NADH; PA(20:4(5Z,8Z,11Z,14Z)/14:1(9Z)); Phosphate; Stearidonoyl-CoA; TG(20:4(5Z,8Z,11Z,14Z)/14:1(9Z)/18:4(6Z,9Z,12Z,15Z)); Water

Pathway: De Novo Triacylglycerol Biosynthesis TG(20:4(5Z,8Z,11Z,14Z)/14:1(9Z)/18:4(6Z,9Z,12Z,15Z)) (PW175048)